Arginine and proline metabolism in Klebsiella pneumoniae VAKPC280
Subsystem of AGORA2 Klebsiella pneumoniae VAKPC280, a genome-scale metabolic model of Klebsiella pneumoniae VAKPC280, version 2.01. It holds 47 reactions and 103 genes.
Reactions are grouped by the subsystem they have in other AGORA2 strains.

1. 1-Pyrroline-4-hydroxy-2-carboxylate aminohydrolase (decyclizing) (1P4H2CBXLAH), EC 3.5.4.22
   1-Pyrroline-4-hydroxy-2-carboxylate + H2O + H+ <=> 2,5-Dioxopentanoate + Ammonium  (cytoplasm)
   Genes: HK41_RS04735 or WP_004152032.1

2. trans-4-Hydroxy-L-proline 2-epimerase (4HPROI), EC 5.1.1.8
   trans-4-hydroxy-L-proline <=> cis-4-Hydroxy-D-proline  (cytoplasm)
   Genes: WP_002912648.1

3. 5-deoxyadenosine nuclosidase (5DOAN)
   5-Deoxyadenosine + H2O => 5-deoxyribose + Adenine  (cytoplasm)

4. acetylglutamate kinase (ACGK), EC 2.7.2.8
   N-acetyl-L-glutamate(2-) + ATP => N-acetyl-L-gamma-glutamyl phosphate(3-) + ADP  (cytoplasm)
   Genes: HK41_RS06670 or WP_002883014.1 or WP_002883014.1 or HK41_RS06670

5. N-acetylornithine carbamoyltransferase (ACOCT), EC 2.1.3.9
   N(2)-acetyl-L-ornithine + Carbamoyl phosphate => N-Acetyl-L-citrulline + phosphate  (cytoplasm)
   Genes: WP_002916513.1 or HK41_RS12850 or WP_002895753.1 or WP_002893603.1 or WP_002895757.1 or WP_002893604.1 or WP_002913734.1 or HK41_RS23600

6. Trans-aconitate methyltransferase (ACONMT), EC 2.1.1.144
   trans-Aconitate + S-Adenosyl-L-methionine => E-3-carboxy-2-pentenedioate 6-methyl ester + S-Adenosyl-L-homocysteine  (cytoplasm)
   Genes: WP_004151628.1 or HK41_RS22245

7. S-Adenosyl-L-methionine:[myelin-basic-protein]-arginine N-omega methyltransferase (MBPAOMT)
   S-Adenosyl-L-methionine + [Myeline basic protein] L-arginine <=> S-Adenosyl-L-homocysteine + H+ + [Myeline basic protein] N(omega)-methyl-L-arginine  (cytoplasm)
   Genes: WP_002894756.1 or WP_004151753.1

8. acetylornithine transaminase (ACOTA), EC 2.6.1.11
   N(2)-acetyl-L-ornithine + 2-Oxoglutarate <=> 2-acetamido-5-oxopentanoate + L-glutamate  (cytoplasm)
   Genes: WP_004151572.1 or HK41_RS21130

9. glutamate 5-kinase (GLU5K), EC 2.7.2.11
   ATP + L-glutamate => ADP + L-Glutamate 5-phosphate  (cytoplasm)
   Genes: WP_004144574.1 or HK41_RS14920 or WP_002915859.1 or HK41_RS09170

10. Glutamate-5-semialdehyde dehydrogenase, reversible (G5SDr), EC 1.2.1.41
   L-Glutamate 5-phosphate + H+ + NADPH <=> L-Glutamate 5-semialdehyde + NADP+ + phosphate  (cytoplasm)
   Genes: HK41_RS14925

11. Adenosylmethionine Decarboxylase (ADMDC), EC 4.1.1.50
   S-Adenosyl-L-methionine + H+ => S-Adenosylmethioninamine + CO2  (cytoplasm)
   Genes: HK41_RS15135

12. allophanate hydrolase (ALPHNH), EC 3.5.1.54
   Allophanate + H2O + 3 H+ => 2 CO2 + 2 Ammonium  (cytoplasm)
   Genes: HK41_RS05670 and HK41_RS05665

13. amidase (AMID), EC 3.5.1.4
   4-Guanidinobutanamide + H2O => 4-Guanidinobutanoate + Ammonium  (cytoplasm)
   Genes: HK41_RS22920 or HK41_RS02545

14. 4-Guanidinobutanoate amidinohydrolase (4GBTAH)
   4-Guanidinobutanoate + H2O <=> 4-Aminobutanoate + Urea  (cytoplasm)
   Genes: HK41_RS11120 or HK41_RS22780 or WP_002894156.1 or HK41_RS21160 or WP_002920241.1

15. L-Arginine:glycine amidinotransferase (ARGAMDTR)
   4-Aminobutanoate + L-arginine <=> 4-Guanidinobutanoate + Ornithine  (cytoplasm)
   Genes: HK41_RS12855 or WP_002887897.1 or HK41_RS15760 or WP_002913732.1 or HK41_RS06640

16. urease (UREA), EC 3.5.1.5
   H2O + 2 H+ + Urea => CO2 + 2 Ammonium  (cytoplasm)
   Genes: (HK41_RS13870 and HK41_RS13875 and HK41_RS13880) or (HK41_RS13865 and (HK41_RS13855 or WP_002916877.1) and (HK41_RS13885 or WP_002916869.1) and (WP_004150924.1 or HK41_RS13860))

17. amidase (AMID2), EC 3.5.1.4
   H2O + 2-Phenylacetamide => Ammonium + phenylacetate  (cytoplasm)
   Genes: HK41_RS02545 or HK41_RS22920

18. amidase (AMID4), EC 3.5.1.4
   Acetamide + H2O => Acetate + Ammonium  (cytoplasm)
   Genes: HK41_RS02545 or HK41_RS22920

19. amidase (AMID5), EC 3.5.1.4
   Acrylamide + H2O => acrylate + Ammonium  (cytoplasm)
   Genes: HK41_RS02545 or HK41_RS22920

20. arginine decarboxylase (ARGDC), EC 4.1.1.19
   L-arginine + H+ => agmatinium(2+) + CO2  (cytoplasm)
   Genes: HK41_RS23505 or WP_002916576.1

21. agmatinase (AGMT), EC 3.5.3.11
   agmatinium(2+) + H2O => Putrescine + Urea  (cytoplasm)
   Genes: WP_004151024.1 or WP_002916572.1 or HK41_RS23510

22. Spermidine:putrescine 4-aminobutyltransferase (PSCNABT)
   Putrescine + Spermidine <=> trimethylenediaminium + Homospermidine  (cytoplasm)
   Genes: HK41_RS06595

23. Putrescine:putrescine 4-aminobutyltransferase (ammonia-forming) (PTRCABT)
   2 Putrescine <=> Homospermidine + Ammonium  (cytoplasm)
   Genes: HK41_RS06595

24. Putrescine Transaminase (PTRCTA), EC 2.6.1.29
   2-Oxoglutarate + Putrescine => 4-Aminobutanal + L-glutamate  (cytoplasm)
   Genes: HK41_RS13695 or WP_004174227.1

25. Arginine racemase (ARGR)
   L-arginine <=> D-arginine  (cytoplasm)
   Genes: HK41_RS12010 or HK41_RS00180

26. Arginine succinyltransferase (AST), EC 2.3.1.109
   L-arginine + Succinyl-CoA => CoA + H+ + N2-Succinyl-L-arginine  (cytoplasm)
   Genes: WP_002901491.1 or WP_002902981.1 or HK41_RS09990 or HK41_RS16490

27. Succinylarginine dihydrolase (SADH), EC 2.6.1.69
   2 H2O + 2 H+ + N2-Succinyl-L-arginine => CO2 + 2 Ammonium + N2-Succinyl-L-ornithine  (cytoplasm)
   Genes: HK41_RS16500 or WP_002901534.1 or WP_002903055.1 or HK41_RS10000

28. Succinylornithine transaminase (SOTA), EC 2.6.1.81
   2-Oxoglutarate + N2-Succinyl-L-ornithine => L-glutamate + N2-Succinyl-L-glutamate 5-semialdehyde  (cytoplasm)
   Genes: HK41_RS09985 or HK41_RS16485

29. Succinylglutamic semialdehyde dehydrogenase (SGSAD), EC 1.2.1.71
   H2O + NAD+ + N2-Succinyl-L-glutamate 5-semialdehyde => 2 H+ + NADH + N2-Succinyl-L-glutamate  (cytoplasm)
   Genes: HK41_RS16495 or HK41_RS09995

30. Succinylglutamate desuccinylase (SGDS), EC 3.5.1.96
   H2O + N2-Succinyl-L-glutamate => L-glutamate + Succinate  (cytoplasm)
   Genes: HK41_RS10005 or WP_002903056.1 or WP_002901538.1 or HK41_RS16505 or WP_002903056.1 or HK41_RS16505 or WP_002901538.1 or HK41_RS10005

31. Creatinine iminohydrolase (CRTNIH)
   creatinine + H2O + H+ <=> N-Methylhydantoin + Ammonium  (cytoplasm)
   Genes: WP_002912441.1 or HK41_RS16770 or WP_002901778.1

32. L-Erythro-4-Hydroxyglutamate:2-Oxoglutarate Aminotransferase (EHGLAT), EC 2.6.1.1
   2-Oxoglutarate + erythro-4-hydroxy-L-glutamate(1-) => 4-hydroxy-2-oxoglutarate(2-) + L-glutamate  (cytoplasm)
   Genes: HK41_RS05095 or HK41_RS13135 or HK41_RS03640 or HK41_RS09715 or HK41_RS13130

33. 2-dehydro-3-deoxy-phosphogluconate aldolase (DDPGA), EC 4.1.2.14
   4-hydroxy-2-oxoglutarate(2-) <=> glyoxylate + Pyruvate  (cytoplasm)
   Genes: (HK41_RS08115 and (HK41_RS08115 or HK41_RS09335)) or HK41_RS08115 or HK41_RS09335

34. gamma-glutamyl-gamma aminobutyric acid dehydrogenase (GGGABADr), EC 1.2.1.-
   gamma-glutamyl-gamma-butyraldehyde + H2O + NADP+ <=> gamma-glutamyl-gamma aminobutyric acid + 2 H+ + NADPH  (cytoplasm)
   Genes: HK41_RS24850 or HK41_RS21400 or WP_002913227.1 or WP_002920570.1 or WP_004884666.1 or HK41_RS17435

35. Gamma-glutamyl-gamma aminobutyric acid dehydrogenase, NAD (GGGABARr), EC 1.2.1.-
   gamma-glutamyl-gamma-butyraldehyde + H2O + NAD+ <=> gamma-glutamyl-gamma aminobutyric acid + 2 H+ + NADH  (cytoplasm)
   Genes: HK41_RS24850 or WP_004884666.1 or WP_002920570.1 or WP_002913227.1 or HK41_RS21400 or HK41_RS17435

36. methylthioadenosine nucleosidase (MTAN), EC 3.2.2.16
   5-Methylthioadenosine + H2O => 5-Methylthio-D-ribose + Adenine  (cytoplasm)
   Genes: HK41_RS25275 and HK41_RS25275

37. 5-methylthioribose kinase (MTRK), EC 2.7.1.100
   5-Methylthio-D-ribose + ATP => 5-Methylthio-5-deoxy-D-ribose 1-phosphate + ADP + H+  (cytoplasm)
   Genes: HK41_RS22750 or WP_004198308.1

38. 5-Methylthioribose-1-Phosphate Isomerase (MTRI), EC 5.3.1.23
   5-Methylthio-5-deoxy-D-ribose 1-phosphate <=> 5-Methylthio-5-deoxy-D-ribulose 1-phosphate  (cytoplasm)
   Genes: HK41_RS22755

39. 5-Methylthio-5-Deoxy-D-Ribulose 1-Phosphate Dehydratase (MDRPD), EC 4.2.1.109
   5-Methylthio-5-deoxy-D-ribulose 1-phosphate => 2,3-diketo-5-methylthio-1-phosphopentane + H2O  (cytoplasm)
   Genes: HK41_RS22795

40. L-ProlineNADP+ 5-oxidoreductase (P5CRyr), EC 1.5.1.2
   NADP+ + L-proline <=> 1-Pyrroline-5-carboxylate + 2 H+ + NADPH  (cytoplasm)
   Genes: HK41_RS04540 or WP_002890227.1

41. L-ProlineNAD+ 5-Oxidoreductase (PRO1x), EC 1.5.1.2, 1.5.99.8
   NAD+ + L-proline => 1-Pyrroline-5-carboxylate + 2 H+ + NADH  (cytoplasm)
   Genes: HK41_RS04540 or WP_002890227.1

42. Proline Dehydrogenase (PROD2), EC 1.5.-.-, 1.5.99.8
   FAD + L-proline => 1-Pyrroline-5-carboxylate + FADH2 + H+  (cytoplasm)
   Genes: HK41_RS18650

43. Proline dehydrogenase (trans-4-Hydroxy-L-proline) (PROD3), EC 1.5.99.8
   trans-4-hydroxy-L-proline + FAD <=> L-1-Pyrroline-3-hydroxy-5-carboxylate + FADH2 + H+  (cytoplasm)
   Genes: HK41_RS18650

44. Glutathionylspermidine amidase (GSPMDA), EC 3.5.1.78
   Glutathionylspermidine + H2O => Reduced glutathione + Spermidine  (cytoplasm)
   Genes: HK41_RS14145 or HK41_RS16145

45. Glutathionylspermidine synthetase (GSPMDS), EC 6.3.1.8
   ATP + Reduced glutathione + Spermidine => ADP + Glutathionylspermidine + H+ + phosphate  (cytoplasm)
   Genes: HK41_RS14145

46. Spermidine acetyltransferase (SPMDAT1), EC 2.3.1.57
   Acetyl-CoA + Spermidine => N(1)-acetylspermidinium(2+) + CoA + H+  (cytoplasm)
   Genes: WP_002903719.1 or HK41_RS10655

47. Spermidine acetyltransferase (N8) (SPMDAT2), EC 2.3.1.57, 2.6.1.29
   Acetyl-CoA + Spermidine => CoA + H+ + N(8)-acetylspermidinium(2+)  (cytoplasm)
   Genes: HK41_RS10655 or WP_002903719.1